Bile acid metabolism in Escherichia coli p0305293 12
Subsystem of AGORA2 Escherichia coli p0305293 12, a genome-scale metabolic model of Escherichia coli p0305293 12, version 2.01. It holds 3 reactions.

- Cholate + NAD+ ⇌ 3alpha,12alpha-Dihydroxy-7-oxo-5beta-cholanate + H+ + NADH in the cytosol. 7-alpha-hydroxysteroid dehydrogenase, no gene assigned.
- Cholate [periplasm] + NAD+ [cytosol] ⇌ 3alpha,12alpha-Dihydroxy-7-oxo-5beta-cholanate [periplasm] + H+ [cytosol] + NADH [cytosol]. 7-alpha hydroxysteroid dehydrogenase, NAD+ dependent, cholate specific, periplasmatic, no gene assigned.
- chenodeoxycholate [periplasm] + NAD+ [cytosol] ⇌ 7-Dehydrochenodeoxycholate [periplasm] + H+ [cytosol] + NADH [cytosol]. 7-alpha hydroxysteroid dehydrogenase, NAD+ dependent, chenodeoxycholate specific, periplasmatic, no gene assigned.